A KEGG organism pathway
Organism: Weissella hellenica (Prokaryotes > Bacteria > Bacilli > Weissella)
Projected from a reference pathway through KEGG orthologs, so not all of it need apply to this organism.

## Reaction sequence 1
Step 1: beta-D-Glucose 6-phosphate <=> D-Glucono-1,5-lactone 6-phosphate. beta-D-Glucose 6-phosphate + NADP+ <=> D-Glucono-1,5-lactone 6-phosphate + NADPH + H+ (R02736, EC 1.1.1.363, 1.1.1.49). Catalysed by glucose-6-phosphate 1-dehydrogenase: EFA59_01225. Alternatively: beta-D-Glucose 6-phosphate + NAD+ <=> D-Glucono-1,5-lactone 6-phosphate + NADH + H+ (R10907, EC 1.1.1.363). Catalysed by glucose-6-phosphate 1-dehydrogenase: EFA59_01225.
Step 2: D-Glucono-1,5-lactone 6-phosphate <=> 6-Phospho-D-gluconate. D-Glucono-1,5-lactone 6-phosphate + H2O <=> 6-Phospho-D-gluconate (R02035, EC 3.1.1.31). Catalysed by 6-phosphogluconolactonase: EFA59_05695.
Step 3: 6-Phospho-D-gluconate <=> D-Ribulose 5-phosphate. 6-Phospho-D-gluconate + NADP+ <=> D-Ribulose 5-phosphate + CO2 + NADPH + H+ (R01528, EC 1.1.1.44). Catalysed by 6-phosphogluconate dehydrogenase: gnd (EFA59_00815), gndA (EFA59_01190). Alternatively: 6-Phospho-D-gluconate + NAD+ <=> D-Ribulose 5-phosphate + CO2 + NADH + H+ (R10221, EC 1.1.1.343). Catalysed by 6-phosphogluconate dehydrogenase: gnd, gndA.

## Reaction sequence 2
Step 1: D-Fructose 6-phosphate <=> D-arabino-Hex-3-ulose 6-phosphate. D-arabino-Hex-3-ulose 6-phosphate <=> D-Fructose 6-phosphate (R05339, EC 5.3.1.27). Catalysed by 6-phospho-3-hexuloisomerase: EFA59_09470.
Step 2: D-arabino-Hex-3-ulose 6-phosphate <=> D-Ribulose 5-phosphate. D-Ribulose 5-phosphate + Formaldehyde <=> D-arabino-Hex-3-ulose 6-phosphate (R05338, EC 4.1.2.43). Catalysed by 3-hexulose-6-phosphate synthase: EFA59_09465.
Step 3: D-Ribulose 5-phosphate <=> D-Ribose 5-phosphate. D-Ribose 5-phosphate <=> D-Ribulose 5-phosphate (R01056, EC 5.3.1.6). Catalysed by ribose 5-phosphate isomerase A: rpiA (EFA59_03010), rpiA (EFA59_08585).

## Reaction sequence 3
Step 1: Acetyl-CoA <=> Acetyl phosphate. Acetyl-CoA + Orthophosphate <=> CoA + Acetyl phosphate (R00230, EC 2.3.1.8). Catalysed by phosphate acetyltransferase: pta (EFA59_02315).
Step 2: Acetyl phosphate <=> Acetate. ATP + Acetate <=> ADP + Acetyl phosphate (R00315, EC 2.7.2.1). Catalysed by acetate kinase: EFA59_06280.

## Reaction sequence 4 (genes listed for only part of it)
Step 1: beta-D-Glucose 6-phosphate <=> D-Glucono-1,5-lactone 6-phosphate. Reaction R02736 (EFA59_01225), as in step 1 of reaction sequence 1. Alternatively: Reaction R10907 (EFA59_01225), as in step 1 of reaction sequence 1.
Step 2: D-Glucono-1,5-lactone 6-phosphate <=> 6-Phospho-D-gluconate. Reaction R02035 (EFA59_05695), as in step 2 of reaction sequence 1.
Step 3: 6-Phospho-D-gluconate <=> D-Ribulose 5-phosphate. Reaction R01528 (gnd, gndA), as in step 3 of reaction sequence 1. Alternatively: Reaction R10221 (gnd, gndA), as in step 3 of reaction sequence 1.
Step 4: D-Ribulose 5-phosphate <=> D-Xylulose 5-phosphate (R01529, EC 5.1.3.1). Catalysed by ribulose-phosphate 3-epimerase: EFA59_06245.
Step 5: From the product of step 3: D-Ribulose 5-phosphate <=> D-Ribose 5-phosphate. Reaction R01056 (rpiA), as in step 3 of reaction sequence 2.
Step 6: D-Ribose 5-phosphate + D-Xylulose 5-phosphate <=> Sedoheptulose 7-phosphate + D-Glyceraldehyde 3-phosphate. Reaction R01641. No gene is listed for this step.
Step 7: Sedoheptulose 7-phosphate + D-Glyceraldehyde 3-phosphate <=> D-Erythrose 4-phosphate + D-Fructose 6-phosphate. Reaction R08575. No gene is listed for this step.
Step 8: D-Erythrose 4-phosphate + D-Xylulose 5-phosphate <=> D-Fructose 6-phosphate + D-Glyceraldehyde 3-phosphate. Reaction R01067. No gene is listed for this step.
Step 9: D-Fructose 6-phosphate <=> alpha-D-Glucose 6-phosphate. alpha-D-Glucose 6-phosphate <=> D-Fructose 6-phosphate (R13199, EC 5.3.1.9). Catalysed by glucose-6-phosphate isomerase: EFA59_02090, EFA59_09475.
Step 10: alpha-D-Glucose 6-phosphate <=> beta-D-Glucose 6-phosphate (R02739, EC 5.3.1.9). Catalysed by glucose-6-phosphate isomerase: EFA59_02090, EFA59_09475.

## Reaction sequence 5 (genes listed for only part of it)
Step 1: CO2 + D-Ribulose 1,5-bisphosphate <=> 3-Phospho-D-glycerate. Reaction R00024. No gene is listed for this step.
Step 2: 3-Phospho-D-glycerate <=> 3-Phospho-D-glyceroyl phosphate. ATP + 3-Phospho-D-glycerate <=> ADP + 3-Phospho-D-glyceroyl phosphate (R01512, EC 2.7.2.3). Catalysed by phosphoglycerate kinase: EFA59_02790.
Step 3: 3-Phospho-D-glyceroyl phosphate <=> D-Glyceraldehyde 3-phosphate. D-Glyceraldehyde 3-phosphate + Orthophosphate + NAD+ <=> 3-Phospho-D-glyceroyl phosphate + NADH + H+ (R01061, EC 1.2.1.12). Catalysed by glyceraldehyde 3-phosphate dehydrogenase (phosphorylating): gap (EFA59_02785).
Step 4: D-Glyceraldehyde 3-phosphate <=> Glycerone phosphate (R01015, EC 5.3.1.1). Catalysed by triosephosphate isomerase (TIM): EFA59_02265, EFA59_07485.
Step 5: D-Glyceraldehyde 3-phosphate + Glycerone phosphate <=> D-Fructose 1,6-bisphosphate. D-Fructose 1,6-bisphosphate <=> Glycerone phosphate + D-Glyceraldehyde 3-phosphate (R01068, EC 4.1.2.13). Catalysed by fructose-bisphosphate aldolase, class II: EFA59_01080.
Step 6: D-Fructose 1,6-bisphosphate <=> D-Fructose 6-phosphate. Reaction R00762. No gene is listed for this step.
Step 7: D-Fructose 6-phosphate + D-Glyceraldehyde 3-phosphate <=> D-Erythrose 4-phosphate + D-Xylulose 5-phosphate. Reaction R01067. No gene is listed for this step.
Step 8: D-Erythrose 4-phosphate + Glycerone phosphate <=> Sedoheptulose 1,7-bisphosphate. Sedoheptulose 1,7-bisphosphate <=> Glycerone phosphate + D-Erythrose 4-phosphate (R01829, EC 4.1.2.13). Catalysed by fructose-bisphosphate aldolase, class II: EFA59_01080.
Step 9: From the product of step 7: D-Erythrose 4-phosphate + D-Fructose 6-phosphate <=> Sedoheptulose 7-phosphate + D-Glyceraldehyde 3-phosphate. Reaction R08575. No gene is listed for this step.
Step 10: From the product of step 8: Sedoheptulose 1,7-bisphosphate <=> Sedoheptulose 7-phosphate. Reaction R01845. No gene is listed for this step.
Step 11: Sedoheptulose 7-phosphate + D-Glyceraldehyde 3-phosphate <=> D-Ribose 5-phosphate + D-Xylulose 5-phosphate. Reaction R01641. No gene is listed for this step.
Step 12: D-Ribose 5-phosphate <=> D-Ribulose 5-phosphate. Reaction R01056 (rpiA), as in step 3 of reaction sequence 2.
Step 13: From the product of step 11: D-Xylulose 5-phosphate <=> D-Ribulose 5-phosphate. Reaction R01529 (EFA59_06245), as in step 4 of reaction sequence 4.
Step 14: D-Ribulose 5-phosphate <=> D-Ribulose 1,5-bisphosphate. Reaction R01523. No gene is listed for this step.

## Further reactions
Acetyl-CoA <=> Malonyl-CoA. ATP + Acetyl-CoA + HCO3- <=> ADP + Orthophosphate + Malonyl-CoA (R00742, EC 6.4.1.2). Catalysed by acetyl-CoA carboxylase, biotin carboxylase subunit: accC (EFA59_02995); acetyl-CoA carboxylase carboxyl transferase subunit alpha: EFA59_03005; acetyl-CoA carboxylase carboxyl transferase subunit beta: accD (EFA59_03000); acetyl-CoA carboxylase biotin carboxyl carrier protein: EFA59_02985.
Propenoyl-CoA <=> Propanoyl-CoA. Propanoyl-CoA + NADP+ <=> Propenoyl-CoA + NADPH + H+ (R00919, EC 1.3.1.-). Catalysed by acrylyl-CoA reductase (NADPH): EFA59_09520.
Catechol <=> 2-Hydroxymuconate semialdehyde. Catechol + Oxygen <=> 2-Hydroxymuconate semialdehyde (R00816, EC 1.13.11.2). Catalysed by catechol 2,3-dioxygenase: EFA59_01095.
2-Hydroxymuconate <=> gamma-Oxalocrotonate (R03966, EC 5.3.2.6). Catalysed by 4-oxalocrotonate tautomerase: EFA59_06145.
Acetaldehyde <=> Acetyl-CoA. Acetaldehyde + CoA + NAD+ <=> Acetyl-CoA + NADH + H+ (R00228, EC 1.2.1.10). Catalysed by acetaldehyde dehydrogenase / alcohol dehydrogenase: EFA59_08335.
4-Methylcatechol <=> 2-Hydroxy-5-methyl-cis,cis-muconic semialdehyde. 4-Methylcatechol + Oxygen <=> 2-Hydroxy-5-methyl-cis,cis-muconic semialdehyde (R05295, EC 1.13.11.2). Catalysed by catechol 2,3-dioxygenase: EFA59_01095.
2-Hydroxy-5-methyl-cis,cis-muconate <=> 2-Oxo-5-methyl-cis-muconate (R05389, EC 5.3.2.6). Catalysed by 4-oxalocrotonate tautomerase: EFA59_06145.
Pyruvate <=> Oxaloacetate. ATP + Pyruvate + HCO3- <=> ADP + Orthophosphate + Oxaloacetate (R00344, EC 6.4.1.1). Catalysed by pyruvate carboxylase: EFA59_04040.
5-Oxopentanoate <=> Glutarate. 5-Oxopentanoate + NAD+ + H2O <=> Glutarate + NADH + H+ (R02401, EC 1.2.1.20). Catalysed by succinate-semialdehyde dehydrogenase / glutarate-semialdehyde dehydrogenase: EFA59_08770.
Glycine <=> L-Serine. 5,10-Methylenetetrahydrofolate + Glycine + H2O <=> Tetrahydrofolate + L-Serine (R00945, EC 2.1.2.1). Catalysed by glycine hydroxymethyltransferase: EFA59_08190.
Hydroxypyruvate <=> D-Glycerate. D-Glycerate + NAD+ <=> Hydroxypyruvate + NADH + H+ (R01388, EC 1.1.1.29). Catalysed by glycerate dehydrogenase: EFA59_04155.
2-Phospho-D-glycerate <=> Phosphoenolpyruvate. 2-Phospho-D-glycerate <=> Phosphoenolpyruvate + H2O (R00658, EC 4.2.1.11). Catalysed by enolase 1/2/3: EFA59_02275.
(3S)-3-Hydroxyadipyl-CoA <=> 3-Oxoadipyl-CoA. (3S)-3-Hydroxyadipyl-CoA + NAD+ <=> 3-Oxoadipyl-CoA + NADH + H+ (R06941, EC 1.1.1.157). Catalysed by 3-hydroxybutyryl-CoA dehydrogenase: EFA59_00970.
Formate + Tetrahydrofolate <=> 10-Formyltetrahydrofolate. Tetrahydrofolate + Formate + ATP <=> ADP + Orthophosphate + 10-Formyltetrahydrofolate (R00943, EC 6.3.4.3). Catalysed by formate--tetrahydrofolate ligase: EFA59_06450.
10-Formyltetrahydrofolate <=> 5,10-Methenyltetrahydrofolate. 5,10-Methenyltetrahydrofolate + H2O <=> 10-Formyltetrahydrofolate + H+ (R01655, EC 3.5.4.9). Catalysed by methylenetetrahydrofolate dehydrogenase (NADP+) / methenyltetrahydrofolate cyclohydrolase: EFA59_06795.
5,10-Methenyltetrahydrofolate <=> 5,10-Methylenetetrahydrofolate. 5,10-Methylenetetrahydrofolate + NADP+ <=> 5,10-Methenyltetrahydrofolate + NADPH (R01220, EC 1.5.1.5). Catalysed by methylenetetrahydrofolate dehydrogenase (NADP+) / methenyltetrahydrofolate cyclohydrolase: EFA59_06795.
D-Galactonate <=> 2-Dehydro-3-deoxy-D-galactonate. D-Galactonate <=> 2-Dehydro-3-deoxy-D-galactonate + H2O (R03033, EC 4.2.1.6). Catalysed by galactonate dehydratase: EFA59_07520.
L-Aspartate <=> 4-Phospho-L-aspartate. ATP + L-Aspartate <=> ADP + 4-Phospho-L-aspartate (R00480, EC 2.7.2.4). Catalysed by aspartate kinase: EFA59_03080.
4-Phospho-L-aspartate <=> L-Aspartate 4-semialdehyde. L-Aspartate 4-semialdehyde + Orthophosphate + NADP+ <=> 4-Phospho-L-aspartate + NADPH + H+ (R02291, EC 1.2.1.11). Catalysed by aspartate-semialdehyde dehydrogenase: EFA59_03120.
L-Ribulose 5-phosphate <=> D-Xylulose 5-phosphate (R05850, EC 5.1.3.4). Catalysed by L-ribulose-5-phosphate 4-epimerase: EFA59_08425.
2-Dehydro-3-deoxy-6-phospho-D-gluconate <=> Pyruvate + D-Glyceraldehyde 3-phosphate. 2-Dehydro-3-deoxy-6-phospho-D-gluconate <=> D-Glyceraldehyde 3-phosphate + Pyruvate (R05605, EC 4.1.2.14). Catalysed by 2-dehydro-3-deoxyphosphogluconate aldolase / (4S)-4-hydroxy-2-oxoglutarate aldolase: EFA59_07510.
Glycolate <=> Glyoxylate. Glycolate + Oxygen <=> Glyoxylate + Hydrogen peroxide (R00475, EC 1.1.3.15). Catalysed by glycolate dehydrogenase FAD-linked subunit: EFA59_08895.
Glycolate <=> Glyoxylate. Glycolate + Acceptor <=> Glyoxylate + Reduced acceptor (R00476, EC 1.1.99.14). Catalysed by glycolate dehydrogenase FAD-linked subunit: EFA59_08895.
Glycolate <=> Glyoxylate. Glycolate + NAD+ <=> Glyoxylate + NADH + H+ (R00717, EC 1.1.1.29). Catalysed by glycerate dehydrogenase: EFA59_04155.
Pyruvate <=> Phosphoenolpyruvate. ATP + Pyruvate <=> ADP + Phosphoenolpyruvate (R00200, EC 2.7.1.40). Catalysed by pyruvate kinase: pyk (EFA59_06435).
Pyruvate <=> Acetyl-CoA. Pyruvate + CoA + NAD+ <=> Acetyl-CoA + CO2 + NADH + H+ (R00209, EC 1.2.1.104). Catalysed by pyruvate dehydrogenase E1 component subunit alpha: EFA59_05140; pyruvate dehydrogenase E1 component subunit beta: EFA59_05135; dihydrolipoyl dehydrogenase: lpdA (EFA59_05125); pyruvate dehydrogenase E2 component (dihydrolipoyllysine-residue acetyltransferase): EFA59_05130.
Succinate semialdehyde <=> Succinate. Succinate semialdehyde + NAD+ + H2O <=> Succinate + NADH + H+ (R00713, EC 1.2.1.16). Catalysed by succinate-semialdehyde dehydrogenase / glutarate-semialdehyde dehydrogenase: EFA59_08770.
Succinate semialdehyde <=> Succinate. Succinate semialdehyde + NADP+ + H2O <=> Succinate + NADPH + H+ (R00714, EC 1.2.1.16, 1.2.1.79). Catalysed by succinate-semialdehyde dehydrogenase / glutarate-semialdehyde dehydrogenase: EFA59_08770.
(S)-3-Hydroxybutanoyl-CoA <=> Acetoacetyl-CoA. (S)-3-Hydroxybutanoyl-CoA + NADP+ <=> Acetoacetyl-CoA + NADPH + H+ (R01976, EC 1.1.1.157). Catalysed by 3-hydroxybutyryl-CoA dehydrogenase: EFA59_00970.
2-Oxoglutarate <=> Succinyl-CoA. 2-Oxoglutarate + CoA + NAD+ <=> Succinyl-CoA + CO2 + NADH + H+ (R08549, EC 1.2.1.105). Catalysed by dihydrolipoyl dehydrogenase: lpdA.
D-Fructose 6-phosphate <=> D-Erythrose 4-phosphate. D-Fructose 6-phosphate + Orthophosphate <=> Acetyl phosphate + D-Erythrose 4-phosphate + H2O (R00761, EC 4.1.2.22). Catalysed by xylulose-5-phosphate/fructose-6-phosphate phosphoketolase: EFA59_08370.
D-Ribose 5-phosphate <=> 5-Phospho-alpha-D-ribose 1-diphosphate. ATP + D-Ribose 5-phosphate <=> AMP + 5-Phospho-alpha-D-ribose 1-diphosphate (R01049, EC 2.7.6.1). Catalysed by ribose-phosphate pyrophosphokinase: EFA59_01245, prs (EFA59_03205).
L-Serine <=> O-Acetyl-L-serine. L-Serine + Acetyl-CoA <=> O-Acetyl-L-serine + CoA (R00586, EC 2.3.1.30). Catalysed by serine O-acetyltransferase: EFA59_01960, EFA59_03550.
Hydrogen sulfide + O-Acetyl-L-serine <=> Acetate + L-Cysteine. O-Acetyl-L-serine + Hydrogen sulfide <=> L-Cysteine + Acetate (R00897, EC 2.5.1.47). Catalysed by cysteine synthase: EFA59_01955.
L-Serine <=> 5,10-Methylenetetrahydromethanopterin. L-Serine + 5,6,7,8-Tetrahydromethanopterin <=> 5,10-Methylenetetrahydromethanopterin + Glycine + H2O (R09099, EC 2.1.2.1). Catalysed by glycine hydroxymethyltransferase: EFA59_08190.
2-Phospho-D-glycerate <=> 3-Phospho-D-glycerate (R01518, EC 5.4.2.11). Catalysed by 2,3-bisphosphoglycerate-dependent phosphoglycerate mutase: EFA59_01520, EFA59_04195.
alpha-D-Glucose 6-phosphate <=> beta-D-Fructose 6-phosphate (R02740, EC 5.3.1.9). Catalysed by glucose-6-phosphate isomerase: EFA59_02090, EFA59_09475.
2,3-Dihydroxytoluene <=> 2-Hydroxy-6-keto-2,4-heptadienoate. 2,3-Dihydroxytoluene + Oxygen <=> 2-Hydroxy-6-keto-2,4-heptadienoate (R04089, EC 1.13.11.2). Catalysed by catechol 2,3-dioxygenase: EFA59_01095.
D-Gluconic acid <=> 6-Phospho-D-gluconate. ATP + D-Gluconic acid <=> ADP + 6-Phospho-D-gluconate (R01737, EC 2.7.1.12). Catalysed by gluconokinase: gntK (EFA59_03365).
2-Dehydro-3-deoxy-D-gluconate <=> (4S)-4,6-Dihydroxy-2,5-dioxohexanoate. 2-Dehydro-3-deoxy-D-gluconate + NAD+ <=> (4S)-4,6-Dihydroxy-2,5-dioxohexanoate + NADH + H+ (R01542, EC 1.1.1.127). Catalysed by 2-dehydro-3-deoxy-D-gluconate 5-dehydrogenase: EFA59_01615.
L-Aspartate 4-semialdehyde <=> (2S,4S)-4-Hydroxy-2,3,4,5-tetrahydrodipicolinate. L-Aspartate 4-semialdehyde + Pyruvate <=> (2S,4S)-4-Hydroxy-2,3,4,5-tetrahydrodipicolinate + H2O (R10147, EC 4.3.3.7). Catalysed by 4-hydroxy-tetrahydrodipicolinate synthase: dapA (EFA59_03105).
2-Oxohept-3-enedioate <=> 2,4-Dihydroxyhept-2-enedioate. 2-Oxohept-3-enedioate + H2O <=> 2,4-Dihydroxyhept-2-enedioate (R04132, EC 4.2.1.-). Catalysed by 2-oxo-hept-3-ene-1,7-dioate hydratase: EFA59_04185.
Ammonia <=> L-Glutamine. ATP + L-Glutamate + Ammonia <=> ADP + Orthophosphate + L-Glutamine (R00253, EC 6.3.1.2). Catalysed by glutamine synthetase: glnA (EFA59_07100).
Allantoate <=> (S)-Ureidoglycine. Allantoate + H2O <=> (S)-Ureidoglycine + Ammonia + CO2 (R02423, EC 3.5.3.9). Catalysed by allantoate deiminase: EFA59_09245.
Acrylic acid <=> Acrylamide. Acrylic acid + Ammonia <=> Acrylamide + H2O (R05551, EC 3.5.1.4). Catalysed by amidase: EFA59_00370.
3'-Phosphoadenylyl sulfate <=> Adenylyl sulfate. 3'-Phosphoadenylyl sulfate + H2O <=> Adenylyl sulfate + Orthophosphate (R00508, EC 3.1.3.7). Catalysed by bifunctional oligoribonuclease and PAP phosphatase NrnA: EFA59_05580.
D-Glucose 1-phosphate <=> UDP-glucose. UTP + D-Glucose 1-phosphate <=> Diphosphate + UDP-glucose (R00289, EC 2.7.7.9). Catalysed by UTP--glucose-1-phosphate uridylyltransferase: EFA59_02200.
(R)-Lactate <=> Pyruvate. (R)-Lactate + NAD+ <=> Pyruvate + NADH + H+ (R00704, EC 1.1.1.28). Catalysed by D-lactate dehydrogenase (quinone): EFA59_04160; D-lactate dehydrogenase: EFA59_07320, EFA59_09110, EFA59_09160.
Ethanol <=> Acetaldehyde. Ethanol + NAD+ <=> Acetaldehyde + NADH + H+ (R00754, EC 1.1.1.1). Catalysed by acetaldehyde dehydrogenase / alcohol dehydrogenase: EFA59_08335; alcohol dehydrogenase, propanol-preferring: adhP (EFA59_01590).
D-Fructose 1-phosphate <=> Glycerone phosphate. D-Fructose 1-phosphate <=> Glycerone phosphate + D-Glyceraldehyde (R02568, EC 4.1.2.13). Catalysed by fructose-bisphosphate aldolase, class II: EFA59_01080.
alpha-D-Glucose <=> beta-D-Glucose (R01602, EC 5.1.3.3). Catalysed by aldose 1-epimerase: EFA59_02085.
beta-D-Glucose <=> beta-D-Glucose 6-phosphate. ATP + beta-D-Glucose <=> ADP + beta-D-Glucose 6-phosphate (R01600, EC 2.7.1.2). Catalysed by glucokinase: EFA59_07135.
alpha-D-Glucose <=> alpha-D-Glucose 6-phosphate. ATP + alpha-D-Glucose <=> ADP + alpha-D-Glucose 6-phosphate (R01786, EC 2.7.1.2). Catalysed by glucokinase: EFA59_07135.
D-Glucose 1-phosphate <=> alpha-D-Glucose 6-phosphate (R00959, EC 5.4.2.2). Catalysed by phosphoglucomutase: EFA59_03015.
Butanal <=> Butanoyl-CoA. Butanal + CoA + NAD+ <=> Butanoyl-CoA + NADH + H+ (R01172, EC 1.2.1.10). Catalysed by acetaldehyde dehydrogenase / alcohol dehydrogenase: EFA59_08335.
Benzoyl phosphate <=> Benzoate. Benzoyl phosphate + H2O <=> Benzoate + Orthophosphate (R01421, EC 3.6.1.7). Catalysed by acylphosphatase: EFA59_08855.
(S)-Lactate <=> Pyruvate. (S)-Lactate + NAD+ <=> Pyruvate + NADH + H+ (R00703, EC 1.1.1.27). Catalysed by L-lactate dehydrogenase: EFA59_08885.
(S)-Lactate <=> (S)-Malate. (S)-Malate <=> (S)-Lactate + CO2 (R11074, EC 4.1.1.101). Catalysed by malolactic enzyme: EFA59_00785.
N-Succinyl-LL-2,6-diaminoheptanedioate <=> LL-2,6-Diaminoheptanedioate. N-Succinyl-LL-2,6-diaminoheptanedioate + H2O <=> Succinate + LL-2,6-Diaminoheptanedioate (R02734, EC 3.5.1.18). Catalysed by succinyl-diaminopimelate desuccinylase: EFA59_01485, EFA59_07550, EFA59_08055.
meso-2,6-Diaminoheptanedioate <=> L-Lysine. meso-2,6-Diaminoheptanedioate <=> L-Lysine + CO2 (R00451, EC 4.1.1.20). Catalysed by diaminopimelate decarboxylase: lysA (EFA59_03090).
2-Carboxy-2,5-dihydro-5-oxofuran-2-acetate <=> 2-Oxo-2,3-dihydrofuran-5-acetate. 2-Carboxy-2,5-dihydro-5-oxofuran-2-acetate <=> 2-Oxo-2,3-dihydrofuran-5-acetate + CO2 (R03470, EC 4.1.1.44). Catalysed by 4-carboxymuconolactone decarboxylase: EFA59_06025.
2,3,4,5-Tetrahydrodipicolinate <=> (2S,4S)-4-Hydroxy-2,3,4,5-tetrahydrodipicolinate. 2,3,4,5-Tetrahydrodipicolinate + NAD+ + H2O <=> (2S,4S)-4-Hydroxy-2,3,4,5-tetrahydrodipicolinate + NADH + H+ (R04198, EC 1.17.1.8). Catalysed by 4-hydroxy-tetrahydrodipicolinate reductase: EFA59_03110.
2,3,4,5-Tetrahydrodipicolinate <=> (2S,4S)-4-Hydroxy-2,3,4,5-tetrahydrodipicolinate. 2,3,4,5-Tetrahydrodipicolinate + NADP+ + H2O <=> (2S,4S)-4-Hydroxy-2,3,4,5-tetrahydrodipicolinate + NADPH + H+ (R04199, EC 1.17.1.8). Catalysed by 4-hydroxy-tetrahydrodipicolinate reductase: EFA59_03110.
2,3,4,5-Tetrahydrodipicolinate <=> N-Succinyl-2-L-amino-6-oxoheptanedioate. Succinyl-CoA + 2,3,4,5-Tetrahydrodipicolinate + H2O <=> CoA + N-Succinyl-2-L-amino-6-oxoheptanedioate (R04365, EC 2.3.1.117). Catalysed by 2,3,4,5-tetrahydropyridine-2,6-dicarboxylate N-succinyltransferase: dapD (EFA59_03095).
3-Sulfocatechol <=> 2-Hydroxymuconate. 3-Sulfocatechol + Oxygen + H2O <=> 2-Hydroxymuconate + Sulfite (R07795, EC 1.13.11.2). Catalysed by catechol 2,3-dioxygenase: EFA59_01095.
trans-3-Chloro-2-propene-1-ol <=> trans-3-Chloroallyl aldehyde. trans-3-Chloro-2-propene-1-ol + NAD+ <=> trans-3-Chloroallyl aldehyde + NADH + H+ (R05233, EC 1.1.1.1). Catalysed by acetaldehyde dehydrogenase / alcohol dehydrogenase: EFA59_08335; alcohol dehydrogenase, propanol-preferring: adhP.
cis-3-Chloro-2-propene-1-ol <=> cis-3-Chloroallyl aldehyde. cis-3-Chloro-2-propene-1-ol + NAD+ <=> cis-3-Chloroallyl aldehyde + NADH + H+ (R05234, EC 1.1.1.1). Catalysed by acetaldehyde dehydrogenase / alcohol dehydrogenase: EFA59_08335; alcohol dehydrogenase, propanol-preferring: adhP.
3-Vinylcatechol <=> 2-Hydroxy-6-oxoocta-2,4,7-trienoate. 3-Vinylcatechol + Oxygen <=> 2-Hydroxy-6-oxoocta-2,4,7-trienoate (R05404, EC 1.13.11.2). Catalysed by catechol 2,3-dioxygenase: EFA59_01095.
4-Chlorocatechol <=> 5-Chloro-2-hydroxymuconic semialdehyde. 4-Chlorocatechol + Oxygen <=> 5-Chloro-2-hydroxymuconic semialdehyde (R05406, EC 1.13.11.2). Catalysed by catechol 2,3-dioxygenase: EFA59_01095.
1-Hydroxymethylnaphthalene <=> 1-Naphthaldehyde. 1-Hydroxymethylnaphthalene + NAD+ <=> 1-Naphthaldehyde + NADH + H+ (R06917, EC 1.1.1.1). Catalysed by acetaldehyde dehydrogenase / alcohol dehydrogenase: EFA59_08335; alcohol dehydrogenase, propanol-preferring: adhP.
(2-Naphthyl)methanol <=> 2-Naphthaldehyde. (2-Naphthyl)methanol + NAD+ <=> 2-Naphthaldehyde + NADH + H+ (R06927, EC 1.1.1.1). Catalysed by acetaldehyde dehydrogenase / alcohol dehydrogenase: EFA59_08335; alcohol dehydrogenase, propanol-preferring: adhP.
2-Phenylacetamide <=> Phenylacetic acid. 2-Phenylacetamide + H2O <=> Phenylacetic acid + Ammonia (R02540, EC 3.5.1.4). Catalysed by amidase: EFA59_00370.
Benzamide <=> Benzoate. Benzamide + H2O <=> Benzoate + Ammonia (R05590, EC 3.5.1.4). Catalysed by amidase: EFA59_00370.

This pathway is Microbial metabolism in diverse environments - Weissella hellenica.
KEGG pathway whe01120
Class: Pathway map

## Modules complete in this genome
Pentose phosphate pathway, oxidative phase, glucose-6P => ribulose-5P (M00006)
Phosphate acetyltransferase-acetate kinase pathway, acetyl-CoA => acetate (M00579)
Pentose phosphate pathway, archaea, fructose-6P => ribose-5P (M00580)

## Related pathways
Glycolysis / Gluconeogenesis; Citrate cycle (TCA cycle); Pentose phosphate pathway; Fructose and mannose metabolism; Purine metabolism; Glycine, serine and threonine metabolism; Lysine biosynthesis; Lysine degradation; Tyrosine metabolism; Benzoate degradation; Inositol phosphate metabolism; Pyruvate metabolism; Xylene degradation; Chloroalkane and chloroalkene degradation; Naphthalene degradation; Aminobenzoate degradation; Glyoxylate and dicarboxylate metabolism; Styrene degradation; Methane metabolism; Vitamin B6 metabolism; Nicotinate and nicotinamide metabolism; Nitrogen metabolism; Sulfur metabolism
